One subsystem of KBase model GCF_001878675.1, a genome-scale metabolic model of Virgibacillus halodenitrificans: 7 reactions and 14 genes.
The model file names no subsystems; reactions are grouped by the subsystem or pathway that their identifiers have in BiGG, VMH, KEGG or MetaCyc, so a group may be only a fragment of its pathway.

1. nitrite transport in via proton symport, reversible
   H+ [extracellular space] + Nitrite [extracellular space] <-> H+ [cytosol] + Nitrite [cytosol]
   Genes: BME96_RS01415

2. Cadmium-translocating P-type ATPase, EC 3.6.3.3, 3.6.3.46, 3.A.3.-.-
   H2O [cytosol] + ATP [cytosol] + Cd2+ [cytosol] -> ADP [cytosol] + Phosphate [cytosol] + H+ [cytosol] + Cd2+ [extracellular space]
   Genes: BME96_RS12885 and BME96_RS06975 and BME96_RS03145 and BME96_RS13080 and BME96_RS07005 and BME96_RS13050

3. phosphate-transporting ATPase, EC 3.6.3.27, 3.A.1.7.-, 7.3.2.1
   H2O [cytosol] + ATP [cytosol] + Phosphate [extracellular space] <-> ADP [cytosol] + 2 Phosphate [cytosol] + H+ [cytosol]
   Genes: BME96_RS17890 and pstB and pstA and pstC

4. zinc transport via ABC system, EC 3.A.1.15.-, 7.2.2.s
   H2O [cytosol] + ATP [cytosol] + Zn2+ [extracellular space] -> ADP [cytosol] + Phosphate [cytosol] + Zn2+ [cytosol] + H+ [cytosol]
   Genes: BME96_RS12905 and BME96_RS12895 and BME96_RS12900

5. ATP phosphohydrolase (ferric-ion-transporting), EC 3.6.3.30, 7.2.2.e
   H2O [cytosol] + ATP [cytosol] + fe3 [extracellular space] -> ADP [cytosol] + Phosphate [cytosol] + H+ [cytosol] + fe3 [cytosol]

6. Mercury (Hg+2) ABC transporter
   H2O [cytosol] + ATP [cytosol] + Hg2+ [cytosol] -> ADP [cytosol] + Phosphate [cytosol] + H+ [cytosol] + Hg2+ [extracellular space]
   Genes: BME96_RS12885 and BME96_RS06975 and BME96_RS03145 and BME96_RS13080 and BME96_RS07005 and BME96_RS13050

7. Hydrogen sulfide oxidation
   Sulfate + H+ -> 2 O2 + H2S  (cytosol)

Genes: BME96_RS01415, BME96_RS12885, BME96_RS06975, BME96_RS03145, BME96_RS13080, BME96_RS07005, BME96_RS13050, BME96_RS17890, pstB, pstA, pstC, BME96_RS12905, BME96_RS12895, BME96_RS12900

Subsystem: Inorganic Ion Transport and Metabolism